Thiamine metabolism - Acetobacter pasteurianus IFO 3283-12
KEGG pathway apg00730
Organism: Acetobacter pasteurianus IFO 3283-12 (Prokaryotes > Bacteria > Alphaproteobacteria > Acetobacter)
Projected from a reference pathway through KEGG orthologs, so not all of it need apply to this organism.
Only part of this genome's gene assignments is listed here.
Class: Metabolism > Metabolism of cofactors and vitamins

[Thiamine biosynthesis, prokaryotes, AIR (+ DXP/glycine) => TMP/TPP (module M00895, partly present)]
1. Sulfur-carrier protein => Adenylyl-[sulfur-carrier protein]. Reaction R07459.
2. Adenylyl-[sulfur-carrier protein] => Thiocarboxy-[sulfur-carrier protein]. Reaction R07461.
3. New starting compound: Glycine => Iminoglycine. Glycine + Oxygen <=> Iminoglycine + Hydrogen peroxide (R07463, EC 1.4.3.19). Catalysed by glycine oxidase: thiO (APA12_11000).
4. 1-Deoxy-D-xylulose 5-phosphate + Iminoglycine + Thiocarboxy-[sulfur-carrier protein] => 2-[(2R,5Z)-2-Carboxy-4-methylthiazol-5(2H)-ylidene]ethyl phosphate. 1-Deoxy-D-xylulose 5-phosphate + Iminoglycine + Thiocarboxy-[sulfur-carrier protein] <=> 2-[(2R,5Z)-2-Carboxy-4-methylthiazol-5(2H)-ylidene]ethyl phosphate + Sulfur-carrier protein + 2 H2O (R10247, EC 2.8.1.10). Catalysed by thiazole synthase: APA12_11020.
5. 2-[(2R,5Z)-2-Carboxy-4-methylthiazol-5(2H)-ylidene]ethyl phosphate => 2-(2-Carboxy-4-methylthiazol-5-yl)ethyl phosphate. Reaction R09977.
6. New starting compound: Aminoimidazole ribotide => 4-Amino-2-methyl-5-(phosphooxymethyl)pyrimidine. Aminoimidazole ribotide + S-Adenosyl-L-methionine <=> 4-Amino-2-methyl-5-(phosphooxymethyl)pyrimidine + 5'-Deoxyadenosine + L-Methionine + Formate + CO (R03472, EC 4.1.99.17). Catalysed by phosphomethylpyrimidine synthase: thiC (APA12_25230).
7. 4-Amino-2-methyl-5-(phosphooxymethyl)pyrimidine => 4-Amino-5-hydroxymethyl-2-methylpyrimidine diphosphate. ATP + 4-Amino-2-methyl-5-(phosphooxymethyl)pyrimidine <=> ADP + 4-Amino-5-hydroxymethyl-2-methylpyrimidine diphosphate (R04509, EC 2.7.4.7). Catalysed by hydroxymethylpyrimidine/phosphomethylpyrimidine kinase: APA12_13250.
8. 4-Amino-5-hydroxymethyl-2-methylpyrimidine diphosphate + 2-(2-Carboxy-4-methylthiazol-5-yl)ethyl phosphate => Thiamin monophosphate. 4-Amino-5-hydroxymethyl-2-methylpyrimidine diphosphate + 2-(2-Carboxy-4-methylthiazol-5-yl)ethyl phosphate <=> Thiamin monophosphate + Diphosphate + CO2 (R10712, EC 2.5.1.3). Catalysed by thiamine-phosphate pyrophosphorylase: APA12_02610, APA12_11030.
9. Thiamin monophosphate => Thiamin diphosphate. ATP + Thiamin monophosphate <=> ADP + Thiamin diphosphate (R00617, EC 2.7.4.16). Catalysed by thiamine-monophosphate kinase: APA12_12510.

[Thiamine salvage pathway, HMP/HET => TMP (module M00899, partly present)]
1. 5-(2-Hydroxyethyl)-4-methylthiazole => 4-Methyl-5-(2-phosphooxyethyl)thiazole. Reaction R04448.
2. New starting compound: 4-Amino-5-hydroxymethyl-2-methylpyrimidine => 4-Amino-2-methyl-5-(phosphooxymethyl)pyrimidine. ATP + 4-Amino-5-hydroxymethyl-2-methylpyrimidine <=> ADP + 4-Amino-2-methyl-5-(phosphooxymethyl)pyrimidine (R03471, EC 2.7.1.49). Catalysed by hydroxymethylpyrimidine/phosphomethylpyrimidine kinase: APA12_13250.
3. 4-Amino-2-methyl-5-(phosphooxymethyl)pyrimidine => 4-Amino-5-hydroxymethyl-2-methylpyrimidine diphosphate. Reaction R04509 (APA12_13250), as in step 7 of module M00895.
4. 4-Amino-5-hydroxymethyl-2-methylpyrimidine diphosphate + 4-Methyl-5-(2-phosphooxyethyl)thiazole => Thiamin monophosphate. 4-Amino-5-hydroxymethyl-2-methylpyrimidine diphosphate + 4-Methyl-5-(2-phosphooxyethyl)thiazole <=> Diphosphate + Thiamin monophosphate (R03223, EC 2.5.1.3). Catalysed by thiamine-phosphate pyrophosphorylase: APA12_02610, APA12_11030.

[Further reactions]
  Thiamin diphosphate => Thiamin triphosphate. Thiamin diphosphate + ADP <=> Thiamin triphosphate + AMP (R11319, EC 2.7.4.3). Catalysed by adenylate kinase: APA12_09520.
  D-Glyceraldehyde 3-phosphate + Pyruvate => 1-Deoxy-D-xylulose 5-phosphate. Pyruvate + D-Glyceraldehyde 3-phosphate <=> 1-Deoxy-D-xylulose 5-phosphate + CO2 (R05636, EC 2.2.1.7). Catalysed by 1-deoxy-D-xylulose-5-phosphate synthase: APA12_03970, APA12_14940.
  [Enzyme]-cysteine + L-Cysteine => [Enzyme]-S-sulfanylcysteine. [Enzyme]-cysteine + L-Cysteine <=> [Enzyme]-S-sulfanylcysteine + L-Alanine (R07460, EC 2.8.1.7). Catalysed by cysteine desulfurase: nifS (APA12_26010), nifS (APA12_26020).
